One subsystem of Lactobacillus sakei strain WiKim0063 (Tjmoutinho/Lactobacillus), a genome-scale metabolic model of Latilactobacillus sakei: 5 reactions and 5 genes.
The model file names no subsystems; reactions are grouped by the subsystem or pathway that their identifiers have in BiGG, VMH, KEGG or MetaCyc, so a group may be only a fragment of its pathway.

- H2O + N-Acetyl-L-aspartate <-> Acetate + L-Aspartate in the cytosol. N-Acetyl-L-aspartate amidohydrolase (EC 3.5.1.15), encoded by 1599__SBML_DOT7SBML_DOT__peg_._1380.
- 2-Oxoglutarate + L-Aspartate <-> L-Glutamate + Oxaloacetate in the cytosol. L-Aspartate:2-oxoglutarate aminotransferase (EC 2.6.1.1), encoded by 1599__SBML_DOT7SBML_DOT__peg_._1883.
- ATP + NH3 + L-Glutamate -> ADP + Phosphate + L-Glutamine + H+ in the cytosol. L-Glutamate:ammonia ligase (ADP-forming) (EC 6.3.1.2), encoded by 1599__SBML_DOT7SBML_DOT__peg_._936.
- H2O + 2 ATP + CO2 + NH3 <-> 2 ADP + Phosphate + 3 H+ + Carbamoylphosphate in the cytosol. Carbon-dioxide:ammonia ligase (ADP-forming,carbamate-phosphorylating) (EC 6.3.4.16, 6.3.4.16-), encoded by 1599__SBML_DOT7SBML_DOT__peg_._1244.
- H2O + L-Asparagine -> NH3 + L-Aspartate in the cytosol. L-Asparagine amidohydrolase (EC 3.5.1.1, 3.5.1.38), encoded by 1599__SBML_DOT7SBML_DOT__peg_._1857.

Subsystem: Alanine, aspartate and glutamate metabolism